Pathway: Vancomycin resistance - Gemella sp. ND 6198
KEGG pathway geq01502
Organism: Gemella sp. ND 6198 (Prokaryotes > Bacteria > Bacilli > Gemella)
Projected from a reference pathway through KEGG orthologs, so not all of it need apply to this organism.
Only part of this genome's gene assignments is listed here.
Class: Human Diseases > Drug resistance: antimicrobial

Vancomycin (VCM) is a glycopeptide antibiotic agent that inhibits the synthesis of peptidolgycan in the production of bacterial cell walls. It is active in most Gram-positive bacteria and acts by binding to the D-Ala-D-Ala C-terminus of pentapeptide, thus blocking the addition of subunits to the peptidoglycan backbone. The resistance to VCM was first described among enterococci in the late 1980s in Europe. Subsequently, vancomycin-resistant enteococci (VRE) have been observed in many countries. The genes encoding resistance are carried on plasmids that can tranfer themselves from cell to cell and on tranponsons that can jump from plamids to the chromosome. Up to now, at least six resistance operon types are characterized, namely VanA, VanB, VanC, VanD, VanE and VanG. The VanA and VanB operons are detected on plasmids or in the chromosome, whereas the rest are found in the chromosome. In addition, Streptomyces, which is non-pathogenic, non-glycopeptide-producing actinomycete, also shows high-level resistance to VCM. In Streptomyces, novel genes (vanK and vanJ) are characterized with no counterparts found in the resistance clusters of pathogenic bacteria. The expression of vancomycin resistance pathway is induced by the VanS-VanR two component system, and D-Ala-D-Lac or D-Ala-D-Ser dipsipeptides are formed in place of D-Ala-D-Ala dipeptide. Thus, VCM cannot bind to pentadepsipeptide[D-Lac] or pentadepsipeptide[D-Ser]. The D-Ala-D-Lac variation shows high levels of resistance to VCM, especially in VanA type, wheras the D-Ala-D-Ser variation shows low levels of resistance. The modified pepidoglycan can interact with cross-linking enzymes (PBPs), thus cell wall is successfully formed.

Genes
alr (CG018_06140): alanine racemase [K01775; EC 5.1.1.1]
